Exchange and demand reactions in Eubacterium saphenum ATCC 49989
Subsystem of EMBL GEMs Eubacterium saphenum ATCC 49989, a genome-scale metabolic model of Eubacterium saphenum ATCC 49989. It holds 95 reactions.

Boundary reactions, extracellular space, both ways: (S)-Propane-1,2-diol; H2O; Meso-2,6-Diaminoheptanedioate; H+; 2-Oxobutanoate; L-Leucine; 3-Oxoadipate; L-Alanine; 4-Hydroxy-L-threonine; Chloride; 4-Aminobutanoate; Acetoacetate; Acetaldehyde; Acetate; Phosphate; Ammonium; Adenine; Agmatine; 2-Oxoglutarate; L-Malate; D-Alanine; L-Glutamine; L-Arginine; AMP; Cys-Gly; D Arabinose; Fe3+; L-Lysine; Ornithine; Potassium; L-Proline; Butyrate (n-C4:0); Benzoate; Calcium; 1,5-Diaminopentane; Citrate; Magnesium; Mn2+; Co2+; Zinc; CO2; Cu2+; O2; L-Glutamate; Decanoate (n-C10:0); Dodecanoate (n-C12:0); D-Lactate; Hexadecanoate (n-C16:0); Octadecanoate (n-C18:0); D-Fructose 6-phosphate; Fe2+; Folate; Fumarate; D-Glucose 1-phosphate; Glycerophosphoglycerol; Galactitol; Glycolate; 4-Amino-4-deoxy-L-arabinose modified core oligosaccharide lipid A (G. metallireducens, variant 1); Guanine; Hydrogen sulfide; 4-Hydroxyphenylacetate; Hypoxanthine; Indole 3 acetaldehyde; L-Isoleucine; Indole; L-Lactate; D-Mannose 1-phosphate; D-Mannose 6-phosphate; Two linked disacharide pentapeptide murein units (uncrosslinked, middle of chain); Two disacharide linked murein units, pentapeptide crosslinked tetrapeptide (A2pm->D-ala) (middle of chain); Three disacharide linked murein units (pentapeptide crosslinked tetrapeptide (A2pm->D-ala) tetrapeptide corsslinked tetrapeptide (A2pm->D-ala)) (middle of chain); Two disacharide linked murein units, tetrapeptide corsslinked tetrapeptide (A2pm->D-ala) (middle of chain); Three disacharide linked murein units (tetrapeptide crosslinked tetrapeptide (A2pm->D-ala) & tetrapeptide corsslinked tetrapeptide (A2pm->D-ala)) (middle of chain); Two linked disacharide pentapeptide and tetrapeptide murein units (uncrosslinked, middle of chain); Two linked disacharide tetrapeptide murein units (uncrosslinked, middle of chain); Two linked disacharide tetrapeptide and tripeptide murein units (uncrosslinked, middle of chain); Two linked disacharide pentapeptide and tripeptide murein units (uncrosslinked, middle of chain); L-Methionine; Undecaprenyl diphosphate; Nicotinamide; Nitrite; Nitrate; Octanoate (n-C8:0); (R)-Pantothenate; Propionate (n-C3:0); Putrescine; L-Valine; Sulfur; Thiamin; Toluene; Tetradecenoate (n-C14:1); Undecaprenyl phosphate; Uracil; Xanthosine.
Boundary reactions, cytosol, leaves the system: 5'-deoxyribose.